# DNA replication - Staphylococcus haemolyticus Sh29/312/L2
KEGG pathway shh03030
Organism: Staphylococcus haemolyticus Sh29/312/L2 (Prokaryotes > Bacteria > Bacilli > Staphylococcus)
Genes are placed on KEGG's reference pathway by orthology. The organism may not use every step.
Class: Genetic Information Processing > Replication and repair

A complex network of interacting proteins and enzymes is required for DNA replication. Generally, DNA replication follows a multistep enzymatic pathway. At the DNA replication fork, a DNA helicase (DnaB or MCM complex) precedes the DNA synthetic machinery and unwinds the duplex parental DNA in cooperation with the SSB or RPA. On the leading strand, replication occurs continuously in a 5 to 3 direction, whereas on the lagging strand, DNA replication occurs discontinuously by synthesis and joining of short Okazaki fragments. In prokaryotes, the leading strand replication apparatus consists of a DNA polymerase (pol III core), a sliding clamp (beta), and a clamp loader (gamma delta complex). The DNA primase (DnaG) is needed to form RNA primers. Normally, during replication of the lagging-strand DNA template, an RNA primer is removed either by an RNase H or by the 5 to 3 exonuclease activity of DNA pol I, and the DNA ligase joins the Okazaki fragments. In eukaryotes, three DNA polymerases (alpha, delta, and epsilon) have been identified. DNA primase forms a permanent complex with DNA polymerase alpha. PCNA and RFC function as a clamp and a clamp loader. FEN 1 and RNase H1 remove the RNA from the Okazaki fragments and DNA ligase I joins the DNA.

## Genes
  ShL2_00945: Exonuclease, RNase T and DNA polymerase III [K02342; EC 2.7.7.7]
  dnaE (ShL2_01107): DNA-directed DNA polymerase III subunit alpha [K02337; EC 2.7.7.7]
  polC (ShL2_01583): DNA polymerase III subunit alpha [K03763; EC 2.7.7.7]
  dnaX (ShL2_02319): DNA-directed DNA polymerase III subunit gamma and tau [K02343; EC 2.7.7.7]
  holB (ShL2_02312): DNA polymerase III subunit delta' [K02341; EC 2.7.7.7]
  holA (ShL2_01211): DNA polymerase III subunit delta [K02340; EC 2.7.7.7]
  dnaN (ShL2_00002): DNA-directed DNA polymerase beta subunit, DnaN [K02338; EC 2.7.7.7]
  dnaC (ShL2_00015): replicative DNA helicase DnaB [K02314; EC 5.6.2.3]
  dnaG (ShL2_01236): DNA primase [K02316; EC 2.7.7.101]
  ShL2_00829: single-stranded DNA-binding protein [K03111]
  ssb (ShL2_02423): ssDNA-binding protein [K03111]
  ShL2_01522: ssDNA-binding protein [K03111]
  ShL2_01358: cell wall enzyme EbsB-like protein [K03469; EC 3.1.26.4]
  rnhB (ShL2_01602): ribonuclease HII [K03470; EC 3.1.26.4]
  rnhC (ShL2_01691): ribonuclease HIII [K03471; EC 3.1.26.4]
  ShL2_01119: DNA-directed DNA polymerase I [K02335; EC 2.7.7.7]
  lig (ShL2_00935): DNA ligase (polydeoxyribonucleotide syntase) [K01972; EC 6.5.1.2]
